KB1 (AGStecher/OMM12-Resource): L-methionine degradation III
Organism: Enterococcus faecalis
18 reactions and 7 genes.

- H+ + Pyruvate + TPP -> CO2 + 2-Hydroxyethyl-ThPP in the cytosol. pyruvate:thiamin diphosphate acetaldehydetransferase (decarboxylating) (EC 2.2.1.6, 4.1.3.18), encoded by QQR11942_1 and QQR12054_1 and (QQR12055_1 or QQR12272_1).
- NAD + Ethanol <-> H+ + NADH + Acetaldehyde in the cytosol. Ethanol:NAD+ oxidoreductase (EC 1.1.1.1), encoded by QQR11613_1.
- NAD + Glycerol <-> H+ + NADH + D-Glyceraldehyde in the cytosol. Glycerol:NAD+ oxidoreductase (EC 1.1.1.1), encoded by QQR11613_1 or QQR13436_1 or QQR13508_1.
- NAD + Retinol <-> H+ + NADH + Retinal in the cytosol. Retinol:NAD+ oxidoreductase (EC 1.1.1.1), encoded by QQR11613_1.
- H+ + NADH + Propanal <-> NAD + Optal in the cytosol. Propane-1,3-diol:NAD+ 1-oxidoreductase (EC 1.1.1.1), encoded by QQR11613_1.
- NAD + 2-phenylethanol <-> H+ + NADH + alpha-Tolualdehyde in the cytosol. Phenylethylalcohol:NAD+ oxidoreductase (EC 1.1.1.1), encoded by QQR11613_1.
- NAD + Tyrosol <-> H+ + NADH + 4-Hydroxyphenylacetaldehyde in the cytosol. 4-Hydroxyphenylethanol:NAD+ oxidoreductase (EC 1.1.1.1), encoded by QQR11613_1.
- NAD + 5beta-Cholestane-3alpha,7alpha,26-triol <-> H+ + NADH + 3alpha,7alpha-Dihydroxy-5beta-cholestan-26-al in the cytosol. rxn03282 (EC 1.1.1.1), encoded by QQR11613_1.
- NAD + 3,4-Dihydroxyphenylethyleneglycol <-> H+ + NADH + 3,4-Dihydroxymandelaldehyde in the cytosol. 3,4-Dihydroxyphenylethyleneglycol:NAD+ oxidoreductase (EC 1.1.1.1), encoded by QQR11613_1.
- NAD + Isoamyl alcohol <-> H+ + NADH + 3-Methylbutanal in the cytosol. 3-Methylbutanol:NAD(P) oxidoreductase (EC 1.1.1.1), encoded by QQR11613_1.
- NAD + 1-Naphthalenemethanol <-> H+ + NADH + 1-Naphthaldehyde in the cytosol. 1-hydroxymethylnaphthalene:NAD+ oxidoreductase (EC 1.1.1.1), encoded by QQR11613_1.
- NAD + (2-Naphthyl)methanol <-> H+ + NADH + 2-Naphthaldehyde in the cytosol. (2-naphthyl)methanol:NAD+ oxidoreductase (EC 1.1.1.1), encoded by QQR11613_1.
- H+ + NADH + Chloral hydrate -> H2O + NAD + Trichloroethanol in the cytosol. Trichloroethanol:NAD+ oxidoreductase (EC 1.1.1.1), encoded by QQR11613_1.
- H+ + NADH + Aldophosphamide <-> NAD + Alcophosphamide in the cytosol. alcophosphamide:NAD+ oxidoreductase (EC 1.1.1.1), encoded by QQR11613_1.
- NAD + 2-Phenyl-1,3-propanediol monocarbamate <-> H+ + NADH + 3-Carbamoyl-2-phenylpropionaldehyde in the cytosol. 2-phenyl-1,3-propanediol monocarbamate:NAD+ oxidoreductase (EC 1.1.1.1), encoded by QQR11613_1.
- NAD + 4-Hydroxy-5-phenyltetrahydro-1,3-oxazin-2-one <-> H+ + NADH + 5-Phenyl-1,3-oxazinane-2,4-dione in the cytosol. 4-hydroxy-5-phenyltetrahydro-1,3-oxazin-2-one:NAD+ oxidoreductase (EC 1.1.1.1), encoded by QQR11613_1.
- NAD + trans-3-Chloro-2-propene-1-ol <-> H+ + NADH + 3-Chloroallyl aldehyde in the cytosol. trans-3-Chloro-2-propene-1-ol:NAD+ oxidoreductase (EC 1.1.1.1), encoded by QQR11613_1.
- NAD + cis-3-Chloro-2-propene-1-ol <-> H+ + NADH + cis-3-Chloroallyl aldehyde in the cytosol. cis-3-Chloro-2-propene-1-ol:NAD+ oxidoreductase (EC 1.1.1.1), encoded by QQR11613_1.